One subsystem of B_wexlerae (DriesClose/Validation-PaRMMoSaHN), a genome-scale metabolic model of an organism or community that the file does not name: 8 reactions and 7 genes.

1. Phosphoenolpyruvate:UDP-N-acetyl-D-glucosamine 1-carboxyvinyl-transferase, EC 2.5.1.7
   Phosphoenolpyruvate + UDP-N-acetylglucosamine → Phosphate + UDP-N-acetylglucosamine enolpyruvate  (cytosol)
   Genes: KMAKEL_07950 or KMAKEL_12935

2. UDP-N-acetylmuramate:NADP+ oxidoreductase, EC 1.3.1.98, 1.1.1.158
   H+ + NADH + UDP-N-acetylglucosamine enolpyruvate → NAD + UDP-MurNAc  (cytosol)
   Genes: KMAKEL_14550

3. UDP-N-acetylmuramate:L-alanine ligase (ADP-forming), EC 6.3.2.8
   ATP + L-Alanine + UDP-MurNAc → Phosphate + H+ + ADP + UDP-N-acetylmuramoyl-L-alanine  (cytosol)
   Genes: KMAKEL_06425

4. UDP-N-acetylmuramate:NADP+ oxidoreductase, EC 1.3.1.98, 1.1.1.158
   H+ + NADPH + UDP-N-acetylglucosamine enolpyruvate → NADP + UDP-MurNAc  (cytosol)
   Genes: KMAKEL_14550

5. D-AlanineD-Alanine ligase (ADP-forming), EC 6.3.2.4
   ATP + 2 D-Alanine → Phosphate + H+ + ADP + Ala-Ala  (cytosol)
   Genes: KMAKEL_11515

6. UDP-N-acetylmuramoyl-L-alanyl-D-glutamyl-L-lysine:alanyl-D-alanine ligase (ADP-forming), EC 6.3.2.10
   ATP + Ala-Ala + UDP-N-acetylmuramoyl-L-alanyl-D-glutamyl-L-lysine → Phosphate + H+ + ADP + UDP-N-acetylmuramoyl-L-alanyl-D-glutamyl-L-lysyl-D-alanyl-D-alanine  (cytosol)
   Genes: KMAKEL_11520

7. UDP-N-acetylmuramoyl-L-alanyl-D-glutamyl-meso-2,6-diaminoheptanedioate:D-alanyl-D-alanine ligase(ADP-forming), EC 6.3.2.10
   ATP + Ala-Ala + UDP-N-acetylmuramoyl-L-alanyl-D-gamma-glutamyl-meso-2-6-diaminopimelate → Phosphate + H+ + ADP + UDP-N-acetylmuramoyl-L-alanyl-D-glutamyl-6-carboxy-L-lysyl-D-alanyl- D-alanine  (cytosol)
   Genes: KMAKEL_11520

8. UDP-N-acetylmuramoyl-L-alanyl-D-glutamate:(L)-meso-2,6-diaminoheptanedioate gamma-ligase (ADP-forming), EC 6.3.2.13
   ATP + meso-2,6-Diaminopimelate + UDP-N-acetylmuramoyl-L-alanyl-D-glutamate → Phosphate + H+ + ADP + UDP-N-acetylmuramoyl-L-alanyl-D-gamma-glutamyl-meso-2-6-diaminopimelate  (cytosol)
   Genes: KMAKEL_12770

Genes: KMAKEL_07950, KMAKEL_12935, KMAKEL_11515, KMAKEL_12770, KMAKEL_14550, KMAKEL_06425, KMAKEL_11520

Subsystem: UDP-N-acetylmuramoyl-pentapeptide biosynthesis III (meso-diaminopimelate containing)